PWY-8254 in an organism or community that the file does not name
Subsystem of ecoli_k12 (kshitijtandon/fisabio-gapseq-workshop), a genome-scale metabolic model of an organism or community that the file does not name. It holds 4 reactions and 1 gene.

reaction | equation | compartment | EC | gene rule | PMID
3alpha,7alpha,12alpha-Trihydroxy-5beta-cholanate:NAD+ 7-oxidoreductase | NAD + Cholate → H+ + NADH + 3alpha,12alpha-Dihydroxy-7-oxo-5beta-cholanate | cytosol | 1.1.1.159 | NP_416136.1 | -
chenodeoxycholate dehydrogenase chenodeoxycholate dehydrogenase | NAD + Chenodiol → H+ + NADH + (3alpha,5beta)-3-hydroxy-7-oxocholan-24-oate | cytosol | 1.1.1.159 | NP_416136.1 | -
7-alpha hydroxysteroid dehydrogenase, NAD+ dependent, cholate specific | NAD [cytosol] + Cholate [extracellular space] → H+ [cytosol] + NADH [cytosol] + 3alpha,12alpha-Dihydroxy-7-oxo-5beta-cholanate [extracellular space] | several | 1.1.1.159 | NP_416136.1 | -
7-alpha hydroxysteroid dehydrogenase, NAD+ dependent | NAD [cytosol] + Chenodiol [extracellular space] → H+ [cytosol] + NADH [cytosol] + (3alpha,5beta)-3-hydroxy-7-oxocholan-24-oate [extracellular space] | several | 1.1.1.159 | NP_416136.1 | -